tetrapyrrole biosynthesis I (from glutamate) in Escherichia albertii
Subsystem of Escherichia_albertii_Metacyc (JunGeng/Microbiota-D3), a genome-scale metabolic model of Escherichia albertii. It holds 6 reactions and 6 genes.

1. glutamate-1-semialdehyde aminotransferase;glutamate-1-semialdehyde 2,1-aminomutase, EC 5.4.3.8
   (S)-4-amino-5-oxopentanoate → 5-aminolevulinate  (system)
   Genes: WP_000045308.1

2. porphobilinogen synthase, EC 4.2.1.24
   2 5-aminolevulinate → porphobilinogen + H+ + 2 H2O  (system)
   Genes: WP_059238584.1

3. porphobilinogen deaminase;hydroxymethylbilane synthase, EC 2.5.1.61
   4 porphobilinogen + H2O → 4 ammonium + preuroporphyrinogen  (system)
   Genes: hemC

4. uroporphyrinogen III synthase;uroporphyrinogen III cosynthetase;uroporphyrinogen-III synthase, EC 4.2.1.75
   preuroporphyrinogen → uroporphyrinogen-III + H2O  (system)
   Genes: WP_113623027.1

5. glutamatemdashtRNA ligase;glutamyl-tRNAGlu synthetase, EC 6.1.1.17
   ATP + L-glutamate + GLT-tRNAs → AMP + Charged-GLT-tRNAs + diphosphate  (system)
   Genes: WP_000695639.1

6. glutamyl-tRNA reductase, EC 1.2.1.70
   Charged-GLT-tRNAs + NADPH + H+ → GLT-tRNAs + (S)-4-amino-5-oxopentanoate + NADP+  (system)
   Genes: WP_002462052.1